De Novo Triacylglycerol Biosynthesis TG(22:0/a-21:0/i-21:0) (SMP0102660, PW103700)

Organism: Mus musculus
Category: Metabolic

Summary:
A triglyceride (TG, triacylglycerol, TAG, or triacylglyceride) is an ester derived from glycerol and three fatty acids. Triglycerides are the main constituents of body fat in humans and other animals, as well as vegetable fat. They are also present in the blood to enable the bidirectional transference of adipose fat and blood glucose from the liver, and are a major component of human skin oils (Wikipedia). De novo biosynthesis of triglycerides is also known as the phosphatidic acid pathway, and it is mainly associated with the liver and adipose tissue. All membrane-localized enzymes are coloured dark green in the image. First, dihydroxyacetone phosphate (or glycerone phosphate) from glycolysis is used by the cytosolic enzyme glycerol-3-phosphate dehydrogenase [NAD(+)] to synthesize sn-glycerol 3-phosphate. Second, the mitochondrial outer membrane enzyme glycerol-3-phosphate acyltransferase esterifies an acyl-group to the sn-1 position of sn-glycerol 3-phosphate to form 1-acyl-sn-glycerol 3-phosphate (lysophosphatidic acid or LPA). The next three steps are localized to the endoplasmic reticulum membrane. The enzyme 1-acyl-sn-glycerol-3-phosphate acyltransferase converts LPA into phosphatidic acid (1,2-diacyl-sn-glycerol 3-phosphate) by esterifying an acyl-group to the sn-2 position of the glycerol backbone. Next, magnesium-dependent phosphatidate phosphatase catalyzes the conversion of phosphatidic acid into diacylglycerol. Last, the enzyme diacylglycerol O-acyltransferase synthesizes triacylglycerol from diacylglycerol and a fatty acyl-CoA.

Steps:
1. NADH + Dihydroxyacetone phosphate + Hydrogen Ion => NAD + Glycerol 3-phosphate; catalyst: Glycerol-3-phosphate dehydrogenase [NAD(+)], cytoplasmic (Gpd1)
2. Docosanoyl-CoA + Glycerol 3-phosphate => Coenzyme A + LPA(22:0/0:0); catalyst: Glycerol-3-phosphate acyltransferase 1, mitochondrial (Gpam)
3. Transport: LPA(22:0/0:0) [Mitochondrial Outer Membrane] => LPA(22:0/0:0) [Endoplasmic Reticulum Membrane]
4. Anteisoheneicosanoyl-CoA + LPA(22:0/0:0) => Coenzyme A + PA(22:0/a-21:0); catalyst: 1-acyl-sn-glycerol-3-phosphate acyltransferase beta (Agpat2)
5. Water + PA(22:0/a-21:0) => DG(22:0/a-21:0/0:0) + Phosphate; catalyst: Phosphatidate phosphatase LPIN1 (Lpin1)
6. DG(22:0/a-21:0/0:0) + Isoheneicosanoyl-CoA => Coenzyme A + TG(22:0/a-21:0/i-21:0); catalyst: Diacylglycerol O-acyltransferase 1 (Dgat1)

Linked pathways:
Glycolysis via Dihydroxyacetone phosphate

Proteins:
Diacylglycerol O-acyltransferase 1 (Dgat1, Q9Z2A7); Glycerol-3-phosphate acyltransferase 1, mitochondrial (Gpam, Q61586); Phosphatidate phosphatase LPIN1 (Lpin1, Q91ZP3); 1-acyl-sn-glycerol-3-phosphate acyltransferase beta (Agpat2, Q8K3K7); Glycerol-3-phosphate dehydrogenase [NAD(+)], cytoplasmic (Gpd1, P13707)

Metabolites:
Anteisoheneicosanoyl-CoA; Coenzyme A; DG(22:0/a-21:0/0:0); Dihydroxyacetone phosphate; Docosanoyl-CoA; Glycerol 3-phosphate; Hydrogen Ion; Isoheneicosanoyl-CoA; LPA(22:0/0:0); NAD; NADH; PA(22:0/a-21:0); Phosphate; TG(22:0/a-21:0/i-21:0); Water